A KEGG organism pathway
Organism: Leifsonia shinshuensis (Prokaryotes > Bacteria > Actinomycetota > Leifsonia)
Projected from a reference pathway through KEGG orthologs, so not all of it need apply to this organism.
Only part of this genome's gene assignments is listed here. (part 6 of 7)

[Further reactions]
Heme <=> Heme O. Heme + H2O + trans,trans-Farnesyl diphosphate <=> Heme O + Diphosphate (R07411, EC 2.5.1.141). Catalysed by heme o synthase: F1C12_02695.
Heme O <=> Heme A. Heme O + H2O + 2 Acceptor <=> Heme A + 2 Reduced acceptor (R07412, EC 1.17.99.9). Catalysed by heme a synthase: F1C12_02705.
Hydroxyproline <=> L-1-Pyrroline-3-hydroxy-5-carboxylate. Hydroxyproline + NAD+ <=> L-1-Pyrroline-3-hydroxy-5-carboxylate + NADH + H+ (R03291, EC 1.5.1.2). Catalysed by pyrroline-5-carboxylate reductase: F1C12_11260.
Hydroxyproline <=> L-1-Pyrroline-3-hydroxy-5-carboxylate. Hydroxyproline + NADP+ <=> L-1-Pyrroline-3-hydroxy-5-carboxylate + NADPH + H+ (R03293, EC 1.5.1.2). Catalysed by pyrroline-5-carboxylate reductase: F1C12_11260.
alpha-D-Ribose 1-phosphate <=> D-Ribose 5-phosphate (R01057, EC 5.4.2.2). Catalysed by phosphoglucomutase: F1C12_13190.
UMP <=> UTP. UTP + H2O <=> UMP + Diphosphate (R00662, EC 3.6.1.-). Catalysed by nucleoside triphosphate pyrophosphatase: F1C12_08190.
UMP <=> Uridine. UMP + H2O <=> Uridine + Orthophosphate (R00963, EC 3.1.3.5). Catalysed by 5'-nucleotidase: F1C12_19060; 5'-nucleotidase: F1C12_16380.
UMP <=> Uracil. UMP + Diphosphate <=> Uracil + 5-Phospho-alpha-D-ribose 1-diphosphate (R00966, EC 2.4.2.9). Catalysed by uracil phosphoribosyltransferase: F1C12_11280; pyrimidine operon attenuation protein / uracil phosphoribosyltransferase: pyrR (F1C12_02290).
Thiamin diphosphate <=> Thiamin monophosphate. Thiamin diphosphate + H2O <=> Thiamin monophosphate + Orthophosphate (R00615, EC 3.6.1.-). Catalysed by ribosome biogenesis GTPase / thiamine phosphate phosphatase: rsgA.
Thiamin diphosphate <=> Thiamin triphosphate. Thiamin diphosphate + ADP <=> Thiamin triphosphate + AMP (R11319, EC 2.7.4.3). Catalysed by adenylate kinase: F1C12_19580.
1-Phosphatidyl-D-myo-inositol <=> Inositol 1-phosphate. 1-Phosphatidyl-D-myo-inositol + H2O <=> Inositol 1-phosphate + 1,2-Diacyl-sn-glycerol (R03332, EC 3.1.4.3). Catalysed by phospholipase C: F1C12_04470, F1C12_15285.
Inositol 1-phosphate <=> myo-Inositol. Inositol 1-phosphate + H2O <=> myo-Inositol + Orthophosphate (R01185, EC 3.1.3.25). Catalysed by myo-inositol-1(or 4)-monophosphatase: F1C12_11015, F1C12_11155.
myo-Inositol <=> 2,4,6/3,5-Pentahydroxycyclohexanone. myo-Inositol + NAD+ <=> 2,4,6/3,5-Pentahydroxycyclohexanone + NADH + H+ (R01183, EC 1.1.1.18). Catalysed by myo-inositol 2-dehydrogenase / D-chiro-inositol 1-dehydrogenase: F1C12_11330, F1C12_11765, F1C12_12400.
2,4,6/3,5-Pentahydroxycyclohexanone <=> 3D-3,5/4-Trihydroxycyclohexane-1,2-dione. 2,4,6/3,5-Pentahydroxycyclohexanone <=> 3D-3,5/4-Trihydroxycyclohexane-1,2-dione + H2O (R02782, EC 4.2.1.44). Catalysed by inosose dehydratase: F1C12_11770.
3D-3,5/4-Trihydroxycyclohexane-1,2-dione <=> 5-Deoxy-D-glucuronate. 3D-3,5/4-Trihydroxycyclohexane-1,2-dione + H2O <=> 5-Deoxy-D-glucuronate (R08603, EC 3.7.1.22). Catalysed by 3D-(3,5/4)-trihydroxycyclohexane-1,2-dione acylhydrolase (decyclizing): iolD (F1C12_11775).
5-Deoxy-D-glucuronate <=> 2-Deoxy-5-keto-D-gluconic acid (R08503, EC 5.3.1.30). Catalysed by 5-deoxy-glucuronate isomerase: iolB (F1C12_11780).
Menaquinone <=> Menaquinol. Menaquinone + H+ + NADH <=> Menaquinol + NAD+ (R02964, EC 1.6.5.2). Catalysed by NAD(P)H dehydrogenase (quinone): F1C12_00335, F1C12_15280.
4-Hydroxybenzoate <=> 3,4-Dihydroxybenzoate. 4-Hydroxybenzoate + Oxygen + NADPH + H+ <=> 3,4-Dihydroxybenzoate + NADP+ + H2O (R01298, EC 1.14.13.2). Catalysed by p-hydroxybenzoate 3-monooxygenase: F1C12_11470.
2-Polyprenyl-6-methoxy-1,4-benzoquinone <=> 2-Polyprenyl-3-methyl-6-methoxy-1,4-benzoquinone. 2-Polyprenyl-6-methoxy-1,4-benzoquinone + S-Adenosyl-L-methionine <=> 2-Polyprenyl-3-methyl-6-methoxy-1,4-benzoquinone + S-Adenosyl-L-homocysteine (R08774). Catalysed by demethylmenaquinone methyltransferase / 2-methoxy-6-polyprenyl-1,4-benzoquinol methylase: F1C12_11190.
Links Ubiquinol and Ubiquinone. 2 Ubiquinol + Oxygen + 4 H+ <=> 2 Ubiquinone + 2 H2O + 4 H+ (R11325, EC 7.1.1.7). Catalysed by cytochrome bd ubiquinol oxidase subunit I: F1C12_03115; cytochrome bd ubiquinol oxidase subunit II: cydB (F1C12_03120).
meso-2,6-Diaminoheptanedioate <=> UDP-N-acetylmuramoyl-L-alanyl-gamma-D-glutamyl-meso-2,6-diaminopimelate. ATP + UDP-N-acetylmuramoyl-L-alanyl-D-glutamate + meso-2,6-Diaminoheptanedioate <=> ADP + Orthophosphate + UDP-N-acetylmuramoyl-L-alanyl-gamma-D-glutamyl-meso-2,6-diaminopimelate (R02788, EC 6.3.2.13). Catalysed by UDP-N-acetylmuramoyl-L-alanyl-D-glutamate--2,6-diaminopimelate ligase: F1C12_01355.
UDP-N-acetylmuramoyl-L-alanyl-gamma-D-glutamyl-meso-2,6-diaminopimelate <=> UDP-N-acetylmuramoyl-L-alanyl-D-glutamyl-6-carboxy-L-lysyl-D-alanyl-D-alanine. ATP + UDP-N-acetylmuramoyl-L-alanyl-gamma-D-glutamyl-meso-2,6-diaminopimelate + D-Alanyl-D-alanine <=> ADP + Orthophosphate + UDP-N-acetylmuramoyl-L-alanyl-D-glutamyl-6-carboxy-L-lysyl-D-alanyl-D-alanine (R04617, EC 6.3.2.10). Catalysed by UDP-N-acetylmuramoyl-tripeptide--D-alanyl-D-alanine ligase: F1C12_01360.
UDP-N-acetylmuramoyl-L-alanyl-D-glutamyl-6-carboxy-L-lysyl-D-alanyl-D-alanine <=> Undecaprenyl-diphospho-N-acetylmuramoyl-L-alanyl-D-glutamyl-meso-2,6-diaminopimeloyl-D-alanyl-D-alanine. UDP-N-acetylmuramoyl-L-alanyl-D-glutamyl-6-carboxy-L-lysyl-D-alanyl-D-alanine + di-trans,poly-cis-Undecaprenyl phosphate <=> UMP + Undecaprenyl-diphospho-N-acetylmuramoyl-L-alanyl-D-glutamyl-meso-2,6-diaminopimeloyl-D-alanyl-D-alanine (R05630, EC 2.7.8.13). Catalysed by phospho-N-acetylmuramoyl-pentapeptide-transferase: F1C12_01365.
Undecaprenyl-diphospho-N-acetylmuramoyl-L-alanyl-D-glutamyl-meso-2,6-diaminopimeloyl-D-alanyl-D-alanine <=> Undecaprenyl-diphospho-N-acetylmuramoyl-(N-acetylglucosamine)-L-alanyl-D-glutamyl-meso-2,6-diaminopimeloyl-D-alanyl-D-alanine. Undecaprenyl-diphospho-N-acetylmuramoyl-L-alanyl-D-glutamyl-meso-2,6-diaminopimeloyl-D-alanyl-D-alanine + UDP-N-acetyl-alpha-D-glucosamine <=> Undecaprenyl-diphospho-N-acetylmuramoyl-(N-acetylglucosamine)-L-alanyl-D-glutamyl-meso-2,6-diaminopimeloyl-D-alanyl-D-alanine + UDP (R05032, EC 2.4.1.227). Catalysed by UDP-N-acetylglucosamine--N-acetylmuramyl-(pentapeptide) pyrophosphoryl-undecaprenol N-acetylglucosamine transferase: F1C12_01380.
Sucrose <=> D-Glucose + D-Fructose. Sucrose + H2O <=> D-Fructose + D-Glucose (R00801, EC 3.2.1.10, 3.2.1.20, 3.2.1.26). Catalysed by oligo-1,6-glucosidase: F1C12_11325; alpha-glucosidase: F1C12_03870, F1C12_11145; beta-fructofuranosidase: F1C12_12090, F1C12_12115.
Sucrose <=> D-Fructose. Sucrose + Amylose <=> D-Fructose + Amylose (R01823, EC 2.4.1.4). Catalysed by amylosucrase: F1C12_12180.
UDP-glucose <=> alpha,alpha'-Trehalose 6-phosphate. UDP-glucose + alpha-D-Glucose 6-phosphate <=> UDP + alpha,alpha'-Trehalose 6-phosphate (R02737, EC 2.4.1.15). Catalysed by trehalose 6-phosphate synthase: otsA (F1C12_05195).
alpha,alpha'-Trehalose 6-phosphate <=> alpha,alpha-Trehalose. alpha,alpha'-Trehalose 6-phosphate + H2O <=> alpha,alpha-Trehalose + Orthophosphate (R02778, EC 3.1.3.12). Catalysed by trehalose 6-phosphate phosphatase: otsB (F1C12_05190).
UDP-glucose <=> Cellulose. UDP-glucose + Cellulose <=> UDP + Cellulose (R02889, EC 2.4.1.12). Catalysed by cellulose synthase (UDP-forming): F1C12_13205.
Cellobiose <=> D-Glucose. Cellobiose + H2O <=> 2 D-Glucose (R00306, EC 3.2.1.21). Catalysed by beta-glucosidase: F1C12_08845, F1C12_12010, F1C12_15075, F1C12_16030, F1C12_17155; beta-glucosidase: F1C12_13260, F1C12_18625, F1C12_20855.
Cellodextrin <=> Cellobiose. Cellodextrin + (n-2) H2O <=> (n-2) D-Glucose + Cellobiose (R02887, EC 3.2.1.21). Catalysed by beta-glucosidase: F1C12_08845, F1C12_12010, F1C12_15075, F1C12_16030, F1C12_17155; beta-glucosidase: F1C12_13260, F1C12_18625, F1C12_20855.
beta-D-Glucoside <=> D-Glucose. beta-D-Glucoside + H2O <=> D-Glucose + ROH (R03527, EC 3.2.1.21). Catalysed by beta-glucosidase: F1C12_08845, F1C12_12010, F1C12_15075, F1C12_16030, F1C12_17155; beta-glucosidase: F1C12_13260, F1C12_18625, F1C12_20855.
D-Glucuronolactone <=> D-Glucarate. D-Glucuronolactone + NAD+ + 2 H2O <=> D-Glucarate + NADH + H+ (R02957, EC 1.2.1.3). Catalysed by aldehyde dehydrogenase (NAD+): F1C12_06055, F1C12_06295.
2,5-Dioxopentanoate <=> 2-Oxoglutarate. 2,5-Dioxopentanoate + NAD+ + H2O <=> 2-Oxoglutarate + NADH + H+ (R11768, EC 1.2.1.-). Catalysed by alpha-ketoglutaric semialdehyde dehydrogenase: F1C12_10965.
L-Xylulose <=> L-Xylulose 1-phosphate. ATP + L-Xylulose <=> ADP + L-Xylulose 1-phosphate (R01902, EC 2.7.1.5). Catalysed by rhamnulokinase: F1C12_13330.
L-Arabinose <=> L-Ribulose (R01761, EC 5.3.1.4). Catalysed by L-arabinose isomerase: araA (F1C12_15270).
O-Succinyl-L-homoserine <=> 2-Oxobutanoate. O-Succinyl-L-homoserine + H2O <=> 2-Oxobutanoate + Succinate + Ammonia (R00999, EC 2.5.1.48). Catalysed by cystathionine gamma-synthase: F1C12_09125.
O-Succinyl-L-homoserine <=> L-Homocysteine. O-Succinyl-L-homoserine + Hydrogen sulfide <=> L-Homocysteine + Succinate (R01288, EC 2.5.1.48). Catalysed by cystathionine gamma-synthase: F1C12_09125.
Indole-3-acetaldehyde <=> Indole-3-acetate. Indole-3-acetaldehyde + NAD+ + H2O <=> Indole-3-acetate + NADH + H+ (R02678, EC 1.2.1.3). Catalysed by aldehyde dehydrogenase (NAD+): F1C12_06055, F1C12_06295.
(Indol-3-yl)acetamide <=> Indole-3-acetate. (Indol-3-yl)acetamide + H2O <=> Indole-3-acetate + Ammonia (R03096, EC 3.5.1.4). Catalysed by amidase: F1C12_07590, F1C12_09565, F1C12_09610, F1C12_16930.
3-Indoleacetonitrile <=> Indole-3-acetate. 3-Indoleacetonitrile + 2 H2O <=> Indole-3-acetate + Ammonia (R03093, EC 3.5.5.1). Catalysed by nitrilase: F1C12_09530.
Phenylacetyl-CoA <=> Phenylacetic acid. Phenylacetyl-CoA + H2O <=> Phenylacetic acid + CoA (R09840, EC 3.1.2.-). Catalysed by acyl-CoA thioesterase: paaI (F1C12_18635).
L-Formylkynurenine <=> Formylanthranilate. L-Formylkynurenine + H2O <=> Formylanthranilate + L-Alanine (R03936, EC 3.7.1.3). Catalysed by kynureninase: F1C12_16560.
Formylanthranilate <=> Anthranilate. Formylanthranilate + H2O <=> Formate + Anthranilate (R00988, EC 3.5.1.9). Catalysed by arylformamidase: F1C12_07950.
Anthranilate <=> L-Kynurenine. L-Kynurenine + H2O <=> Anthranilate + L-Alanine (R00987, EC 3.7.1.3). Catalysed by kynureninase: F1C12_16560.
3-Hydroxyanthranilate <=> Cinnavalininate. 2 3-Hydroxyanthranilate + 4 Oxygen <=> Cinnavalininate + 2 Superoxide + 2 Hydrogen peroxide + 2 H+ (R02670, EC 1.11.1.6). Catalysed by catalase: F1C12_10215.
Nicotinate D-ribonucleotide <=> Nicotinate. Nicotinate D-ribonucleotide + Diphosphate + ADP + Orthophosphate <=> Nicotinate + 5-Phospho-alpha-D-ribose 1-diphosphate + ATP + H2O + H+ (R01724, EC 6.3.4.21). Catalysed by nicotinate phosphoribosyltransferase: F1C12_05605.
Nicotinate <=> Nicotinamide. Nicotinamide + H2O <=> Nicotinate + Ammonia (R01268, EC 3.5.1.19). Catalysed by nicotinamidase/pyrazinamidase: F1C12_08470.
Nicotinate D-ribonucleotide <=> Deamino-NAD+. Deamino-NAD+ + H2O <=> AMP + Nicotinate D-ribonucleotide (R03004, EC 3.6.1.22). Catalysed by NAD+ diphosphatase: nudC (F1C12_05795).
Nicotinate D-ribonucleotide <=> Nicotinate D-ribonucleoside. Nicotinate D-ribonucleotide + H2O <=> Nicotinate D-ribonucleoside + Orthophosphate (R03346, EC 3.1.3.5). Catalysed by 5'-nucleotidase: F1C12_19060; 5'-nucleotidase: F1C12_16380.
Nicotinate D-ribonucleoside <=> Nicotinate. Nicotinate D-ribonucleoside + Orthophosphate <=> Nicotinate + alpha-D-Ribose 1-phosphate + H+ (R02295, EC 2.4.2.1). Catalysed by purine-nucleoside phosphorylase: F1C12_08215.
NAD+ <=> NADP+. ATP + NAD+ <=> ADP + NADP+ (R00104, EC 2.7.1.23). Catalysed by NAD+ kinase: F1C12_07450.
NAD+ <=> NADP+. NADPH + NAD+ + H+ <=> NADP+ + NADH + H+ (R13176, EC 7.1.1.1). Catalysed by proton-translocating NAD(P)+ transhydrogenase subunit alpha: F1C12_12635; proton-translocating NAD(P)+ transhydrogenase subunit beta: pntB (F1C12_12630).
dGDP <=> dGTP. dGTP + Pyruvate <=> dGDP + Phosphoenolpyruvate (R01858, EC 2.7.1.40). Catalysed by pyruvate kinase: pyk.
dGDP <=> dGMP. ATP + dGMP <=> ADP + dGDP (R02090, EC 2.7.4.8). Catalysed by guanylate kinase: F1C12_02325.
dCDP <=> dCMP. ATP + dCMP <=> ADP + dCDP (R01665, EC 2.7.4.25). Catalysed by CMP/dCMP kinase: cmk.
4-Methyl-2-oxopentanoate <=> L-Leucine. L-Leucine + H2O + NAD+ <=> 4-Methyl-2-oxopentanoate + Ammonia + NADH + H+ (R01088, EC 1.4.1.9). Catalysed by leucine dehydrogenase: F1C12_19870.
Links Enzyme N6-(lipoyl)lysine + 4-Methyl-2-oxopentanoate and [Dihydrolipoyllysine-residue (2-methylpropanoyl)transferase] S-(3-methylbutanoyl)dihydrolipoyllysine. 4-Methyl-2-oxopentanoate + Enzyme N6-(lipoyl)lysine <=> [Dihydrolipoyllysine-residue (2-methylpropanoyl)transferase] S-(3-methylbutanoyl)dihydrolipoyllysine + CO2 (R01702, EC 1.2.4.4). Catalysed by 2-oxoisovalerate dehydrogenase E1 component subunit alpha: pdhA, F1C12_14680, F1C12_20625; 2-oxoisovalerate dehydrogenase E1 component subunit beta: F1C12_05940, F1C12_14685, F1C12_20630.
1,4-beta-D-Mannan <=> D-Mannose. 1,4-beta-D-Mannan + (n-1) H2O <=> n D-Mannose (R01332, EC 3.2.1.78). Catalysed by mannan endo-1,4-beta-mannosidase: F1C12_16195.
L-Alanine <=> Pyruvate. L-Alanine + NAD+ + H2O <=> Pyruvate + Ammonia + NADH + H+ (R00396, EC 1.4.1.1). Catalysed by alanine dehydrogenase: ald (F1C12_02965).
L-Alanine <=> D-Alanine (R00401, EC 5.1.1.1). Catalysed by alanine racemase: alr (F1C12_01770), F1C12_01775, alr (F1C12_19695).
2,3-Dihydroxytoluene <=> 2-Hydroxy-6-keto-2,4-heptadienoate. 2,3-Dihydroxytoluene + Oxygen <=> 2-Hydroxy-6-keto-2,4-heptadienoate (R04089, EC 1.13.11.2). Catalysed by catechol 2,3-dioxygenase: hpaD; catechol 2,3-dioxygenase: F1C12_16620.
L-Citrulline <=> L-Arginine. L-Arginine + H2O <=> L-Citrulline + Ammonia (R00552, EC 3.5.3.6). Catalysed by arginine deiminase: F1C12_01870.
4-Guanidinobutanamide <=> 4-Guanidinobutanoate. 4-Guanidinobutanamide + H2O <=> 4-Guanidinobutanoate + Ammonia (R03180, EC 3.5.1.4). Catalysed by amidase: F1C12_07590, F1C12_09565, F1C12_09610, F1C12_16930.
Indole <=> L-Tryptophan. L-Serine + Indole <=> L-Tryptophan + H2O (R00674, EC 4.2.1.20). Catalysed by tryptophan synthase alpha chain: F1C12_02415; tryptophan synthase beta chain: trpB.
3-Dehydroshikimate <=> Shikimate. Shikimate + NAD+ <=> 3-Dehydroshikimate + NADH + H+ (R06847, EC 1.1.1.24). Catalysed by quinate/shikimate dehydrogenase (NAD+): F1C12_19630.
Pyridoxamine phosphate <=> Pyridoxamine. ATP + Pyridoxamine <=> ADP + Pyridoxamine phosphate (R02493, EC 2.7.1.35). Catalysed by pyridoxine kinase: pdxY.
D-Gluconic acid <=> D-Glucono-1,5-lactone. D-Glucono-1,5-lactone + H2O <=> D-Gluconic acid (R01519, EC 3.1.1.17). Catalysed by gluconolactonase: F1C12_09885, F1C12_09890, F1C12_09895.
D-Gluconic acid <=> 6-Phospho-D-gluconate. ATP + D-Gluconic acid <=> ADP + 6-Phospho-D-gluconate (R01737, EC 2.7.1.12). Catalysed by gluconokinase: F1C12_00030, F1C12_17375, F1C12_17585.
2-Dehydro-3-deoxy-D-gluconate <=> (4S)-4,6-Dihydroxy-2,5-dioxohexanoate. 2-Dehydro-3-deoxy-D-gluconate + NAD+ <=> (4S)-4,6-Dihydroxy-2,5-dioxohexanoate + NADH + H+ (R01542, EC 1.1.1.127). Catalysed by 2-dehydro-3-deoxy-D-gluconate 5-dehydrogenase: F1C12_17685.
O-Phospho-L-serine <=> L-Cysteine. O-Phospho-L-serine + Hydrogen sulfide <=> L-Cysteine + Orthophosphate (R07274, EC 2.5.1.47). Catalysed by cysteine synthase: cysK.
Androstenedione <=> 5alpha-Androstane-3,17-dione. 5alpha-Androstane-3,17-dione + NADP+ <=> Androstenedione + NADPH + H+ (R10242, EC 1.3.1.22). Catalysed by 3-oxo-5-alpha-steroid 4-dehydrogenase 1: F1C12_03535.
Thymine <=> Thymidine. Thymidine + Orthophosphate <=> Thymine + 2-Deoxy-D-ribose 1-phosphate (R01570, EC 2.4.2.4). Catalysed by thymidine phosphorylase: F1C12_08240.
Thymidine <=> dTMP. ATP + Thymidine <=> ADP + dTMP (R01567, EC 2.7.1.21). Catalysed by thymidine kinase: F1C12_08590.
dTTP <=> dTMP. dTTP + H2O <=> dTMP + Diphosphate (R11323, EC 3.6.1.-). Catalysed by nucleoside triphosphate pyrophosphatase: F1C12_08190.
Thymidine <=> dTMP. dTMP + H2O <=> Thymidine + Orthophosphate (R01569, EC 3.1.3.5). Catalysed by 5'-nucleotidase: F1C12_19060; 5'-nucleotidase: F1C12_16380.
3-Oxopimeloyl-CoA <=> Glutaryl-CoA. 3-Oxopimeloyl-CoA + CoA <=> Glutaryl-CoA + Acetyl-CoA (R05586, EC 2.3.1.16). Catalysed by acetyl-CoA acyltransferase: F1C12_01885, F1C12_08440.
Biotin <=> Biotinyl-5'-AMP. ATP + Biotin <=> Diphosphate + Biotinyl-5'-AMP (R01074, EC 6.3.4.15). Catalysed by BirA family transcriptional regulator, biotin operon repressor / biotin---[acetyl-CoA-carboxylase] ligase: F1C12_08155.
Biotinyl-5'-AMP <=> Holo-[carboxylase]. Biotinyl-5'-AMP + Apo-[carboxylase] <=> AMP + Holo-[carboxylase] (R05145, EC 6.3.4.15). Catalysed by BirA family transcriptional regulator, biotin operon repressor / biotin---[acetyl-CoA-carboxylase] ligase: F1C12_08155.
HCO3- <=> CO2. HCO3- + H+ <=> CO2 + H2O (R10092, EC 4.2.1.1). Catalysed by carbonic anhydrase: F1C12_00305.
ADP-glucose <=> alpha-Maltose 1-phosphate. ADP-glucose + D-Glucose 1-phosphate <=> ADP + alpha-Maltose 1-phosphate (R11530, EC 2.4.1.342). Catalysed by alpha-maltose-1-phosphate synthase: glgA (F1C12_02770).
alpha-Maltose 1-phosphate <=> Amylose. alpha-Maltose 1-phosphate + Amylose(n) <=> Orthophosphate + Amylose(n+2) (R09994, EC 2.4.99.16). Catalysed by starch synthase (maltosyl-transferring): F1C12_04515.
Starch <=> Dextrin. Starch <=> Dextrin + Maltose (R02112, EC 3.2.1.1). Catalysed by maltose alpha-D-glucosyltransferase / alpha-amylase: treS (F1C12_02795), F1C12_19010.
Maltodextrin <=> Maltose. Maltodextrin + H2O <=> Maltose (R11262, EC 3.2.1.1). Catalysed by maltose alpha-D-glucosyltransferase / alpha-amylase: treS, F1C12_19010.
Maltose <=> D-Glucose. Maltose + H2O <=> 2 D-Glucose (R00028, EC 3.2.1.20). Catalysed by alpha-glucosidase: F1C12_03870, F1C12_11145.
Maltose <=> alpha,alpha-Trehalose (R01557, EC 5.4.99.16). Catalysed by maltose alpha-D-glucosyltransferase / alpha-amylase: treS, F1C12_19010.
Maltose <=> alpha-Maltose 1-phosphate. ATP + Maltose <=> ADP + alpha-Maltose 1-phosphate (R09945, EC 2.7.1.175). Catalysed by maltokinase: F1C12_20535.
Tetrahydrobiopterin <=> 7,8-Dihydrobiopterin. Tetrahydrobiopterin + NADP+ <=> 7,8-Dihydrobiopterin + NADPH + H+ (R11765, EC 1.5.1.3). Catalysed by dihydrofolate reductase: F1C12_01560.
Naringenin 7-O-beta-D-glucoside <=> Naringin. Naringin + H2O <=> Naringenin 7-O-beta-D-glucoside + beta-L-Rhamnose (R13064, EC 3.2.1.40). Catalysed by alpha-L-rhamnosidase: F1C12_13350.
Naringenin <=> Naringenin 7-O-beta-D-glucoside. Naringenin 7-O-beta-D-glucoside + H2O <=> Naringenin + beta-D-Glucose (R13081, EC 3.2.1.21). Catalysed by beta-glucosidase: F1C12_08845, F1C12_12010, F1C12_15075, F1C12_16030, F1C12_17155; beta-glucosidase: F1C12_13260, F1C12_18625, F1C12_20855.
Tyramine <=> 4-Hydroxyphenylacetaldehyde. Tyramine + H2O + Oxygen <=> 4-Hydroxyphenylacetaldehyde + Ammonia + Hydrogen peroxide (R02382, EC 1.4.3.21). Catalysed by primary-amine oxidase: F1C12_07225, F1C12_09805, F1C12_10840.
1,3-Diaminopropane <=> 3-Aminopropanal. 1,3-Diaminopropane + Oxygen + H2O <=> 3-Aminopropanal + Ammonia + Hydrogen peroxide (R03139, EC 1.4.3.21). Catalysed by primary-amine oxidase: F1C12_07225, F1C12_09805, F1C12_10840.
(S)-4-Hydroxymandelonitrile <=> Dhurrin. Dhurrin + H2O <=> (S)-4-Hydroxymandelonitrile + beta-D-Glucose (R10035, EC 3.2.1.21). Catalysed by beta-glucosidase: F1C12_08845, F1C12_12010, F1C12_15075, F1C12_16030, F1C12_17155; beta-glucosidase: F1C12_13260, F1C12_18625, F1C12_20855.
Sphinganine 1-phosphate <=> Ethanolamine phosphate. Sphinganine 1-phosphate <=> Ethanolamine phosphate + Hexadecanal (R02464, EC 4.1.2.27). Catalysed by sphinganine-1-phosphate aldolase: F1C12_05895.
Reduced FMN <=> FMN. Reduced FMN + NADP+ <=> FMN + NADPH + H+ (R05706, EC 1.5.1.38). Catalysed by FMN reductase: msuE, F1C12_16490.
2-Hydroxyhepta-2,4-dienedioate <=> 2,4-Dihydroxyhept-2-enedioate. 2-Hydroxyhepta-2,4-dienedioate + H2O <=> 2,4-Dihydroxyhept-2-enedioate (R06897, EC 4.2.1.-). Catalysed by 2-oxo-hept-3-ene-1,7-dioate hydratase: hpaH (F1C12_06790), hpaH (F1C12_09795).
2-Oxohept-3-enedioate <=> 2,4-Dihydroxyhept-2-enedioate. 2-Oxohept-3-enedioate + H2O <=> 2,4-Dihydroxyhept-2-enedioate (R04132, EC 4.2.1.-). Catalysed by 2-oxo-hept-3-ene-1,7-dioate hydratase: hpaH.
Dopamine <=> 3,4-Dihydroxyphenylacetaldehyde. Dopamine + H2O + Oxygen <=> 3,4-Dihydroxyphenylacetaldehyde + Ammonia + Hydrogen peroxide (R04300, EC 1.4.3.21). Catalysed by primary-amine oxidase: F1C12_07225, F1C12_09805, F1C12_10840.
5-Oxoproline <=> L-Glutamate. ATP + 5-Oxoproline + 2 H2O <=> ADP + Orthophosphate + L-Glutamate (R00251, EC 3.5.2.9). Catalysed by 5-oxoprolinase (ATP-hydrolysing) subunit A: pxpA (F1C12_09605), F1C12_17625, F1C12_19270; 5-oxoprolinase (ATP-hydrolysing) subunit B: F1C12_17630; 5-oxoprolinase (ATP-hydrolysing) subunit C: F1C12_17635.
Propanoate <=> Propanoyl-CoA. ATP + Propanoate + CoA <=> AMP + Diphosphate + Propanoyl-CoA (R00925, EC 6.2.1.1). Catalysed by acetyl-CoA synthetase: acs.
Propanoate <=> Propanoyl phosphate. ATP + Propanoate <=> ADP + Propanoyl phosphate (R01353, EC 2.7.2.1). Catalysed by acetate kinase: F1C12_08670.
D-Tagatose 6-phosphate <=> D-Tagatose 1,6-bisphosphate. D-Tagatose 6-phosphate + ATP <=> D-Tagatose 1,6-bisphosphate + ADP (R03236, EC 2.7.1.11). Catalysed by ATP-dependent phosphofructokinase / diphosphate-dependent phosphofructokinase: F1C12_06235.
myo-Inositol 4-phosphate <=> myo-Inositol. myo-Inositol 4-phosphate + H2O <=> myo-Inositol + Orthophosphate (R01186, EC 3.1.3.25). Catalysed by myo-inositol-1(or 4)-monophosphatase: F1C12_11015, F1C12_11155.
Glycerone <=> Glycerone phosphate. Phosphoenolpyruvate + Glycerone <=> Pyruvate + Glycerone phosphate (R01012, EC 2.7.1.121). Catalysed by phosphoenolpyruvate---glycerone phosphotransferase subunit DhaK: dhaK (F1C12_01525), dhaK (F1C12_05850), dhaK (F1C12_17460); phosphoenolpyruvate---glycerone phosphotransferase subunit DhaL: dhaL (F1C12_01530), dhaL (F1C12_05855), dhaL (F1C12_17455), dhaL (F1C12_17465); phosphoenolpyruvate---glycerone phosphotransferase subunit DhaM: F1C12_01535.
Agmatine <=> N-Carbamoylputrescine. Agmatine + H2O <=> N-Carbamoylputrescine + Ammonia (R01416, EC 3.5.3.12). Catalysed by agmatine deiminase: F1C12_16935.
Putrescine <=> 4-Aminobutyraldehyde. Putrescine + Oxygen + H2O <=> 4-Aminobutyraldehyde + Ammonia + Hydrogen peroxide (R01151, EC 1.4.3.10). Catalysed by putrescine oxidase: F1C12_10320.
4-Aminobutyraldehyde <=> 4-Aminobutanoate. 4-Aminobutyraldehyde + NADP+ + H2O <=> 4-Aminobutanoate + NADPH + H+ (R01986, EC 1.2.1.3). Catalysed by aldehyde dehydrogenase (NAD+): F1C12_06055, F1C12_06295.
4-Aminobutyraldehyde <=> 4-Aminobutanoate. 4-Aminobutyraldehyde + NAD+ + H2O <=> 4-Aminobutanoate + NADH + H+ (R02549, EC 1.2.1.3). Catalysed by aldehyde dehydrogenase (NAD+): F1C12_06055, F1C12_06295.
N-Methylputrescine <=> 1-Methylpyrrolinium. N-Methylputrescine + Oxygen + H+ <=> 1-Methylpyrrolinium + Hydrogen peroxide + Ammonia (R04027, EC 1.4.3.21). Catalysed by primary-amine oxidase: F1C12_07225, F1C12_09805, F1C12_10840.
Putrescine <=> N-Acetylputrescine. Acetyl-CoA + Putrescine <=> CoA + N-Acetylputrescine (R01154, EC 2.3.1.57). Catalysed by diamine N-acetyltransferase: F1C12_19930.
5-Hydroxy-N-formylkynurenine <=> 5-Hydroxykynurenine. 5-Hydroxy-N-formylkynurenine + H2O <=> 5-Hydroxykynurenine + Formate (R04911, EC 3.5.1.9). Catalysed by arylformamidase: F1C12_07950.
3,4-Dihydroxymandelaldehyde <=> 3,4-Dihydroxyphenylethyleneglycol. 3,4-Dihydroxyphenylethyleneglycol + NAD+ <=> 3,4-Dihydroxymandelaldehyde + NADH + H+ (R04880, EC 1.1.1.1). Catalysed by alcohol dehydrogenase: F1C12_11060; alcohol dehydrogenase, propanol-preferring: F1C12_18920.
L-Glutamate 5-semialdehyde <=> L-Glutamate. L-Glutamate 5-semialdehyde + NAD+ + H2O <=> L-Glutamate + NADH + H+ (R00245, EC 1.2.1.88). Catalysed by RHH-type transcriptional regulator, proline utilization regulon repressor / proline dehydrogenase / delta 1-pyrroline-5-carboxylate dehydrogenase: F1C12_13545.
Parapyruvate <=> Pyruvate. Parapyruvate <=> 2 Pyruvate (R00008, EC 4.1.3.17). Catalysed by 4-hydroxy-4-methyl-2-oxoglutarate aldolase: F1C12_16625, F1C12_17640.
D-Galactose <=> D-Tagatose (R13545, EC 5.3.1.4). Catalysed by L-arabinose isomerase: araA.
Arabinan <=> L-Arabinose. Arabinan + H2O <=> Arabinan + L-Arabinose (R01762, EC 3.2.1.55). Catalysed by alpha-L-arabinofuranosidase: F1C12_08900; non-reducing end alpha-L-arabinofuranosidase: F1C12_01955.
Lactose <=> alpha-D-Glucose + D-Galactose. Lactose + H2O <=> alpha-D-Glucose + D-Galactose (R01678, EC 3.2.1.23). Catalysed by beta-galactosidase: F1C12_01855.
Raffinose <=> Sucrose. Raffinose + H2O <=> D-Galactose + Sucrose (R01103, EC 3.2.1.22). Catalysed by alpha-galactosidase: F1C12_08940, F1C12_10065, F1C12_10800, F1C12_10810, F1C12_12310, F1C12_15510.
Raffinose <=> Melibiose. Raffinose + H2O <=> Melibiose + D-Fructose (R02410, EC 3.2.1.26). Catalysed by beta-fructofuranosidase: F1C12_12090, F1C12_12115.
Melibiose <=> D-Glucose. Melibiose + H2O <=> D-Galactose + D-Glucose (R01101, EC 3.2.1.22). Catalysed by alpha-galactosidase: F1C12_08940, F1C12_10065, F1C12_10800, F1C12_10810, F1C12_12310, F1C12_15510.
Stachyose <=> D-Gal alpha 1->6D-Gal alpha 1->6D-Glucose. Stachyose + H2O <=> D-Gal alpha 1->6D-Gal alpha 1->6D-Glucose + D-Fructose (R03635, EC 3.2.1.26). Catalysed by beta-fructofuranosidase: F1C12_12090, F1C12_12115.
D-Gal alpha 1->6D-Gal alpha 1->6D-Glucose <=> D-Galactose. D-Gal alpha 1->6D-Gal alpha 1->6D-Glucose + H2O <=> D-Galactose + Melibiose (R05549, EC 3.2.1.22). Catalysed by alpha-galactosidase: F1C12_08940, F1C12_10065, F1C12_10800, F1C12_10810, F1C12_12310, F1C12_15510.
Raffinose <=> Stachyose. Stachyose + H2O <=> Raffinose + D-Galactose (R03634, EC 3.2.1.22). Catalysed by alpha-galactosidase: F1C12_08940, F1C12_10065, F1C12_10800, F1C12_10810, F1C12_12310, F1C12_15510.
sn-Glycerol 3-phosphate <=> Glycerol. sn-Glycerol 3-phosphate + H2O <=> Glycerol + Orthophosphate (R00841, EC 3.1.3.21). Catalysed by glycerol-1-phosphatase: F1C12_13620.
sn-Glycerol 3-phosphate <=> Glycerone phosphate. sn-Glycerol 3-phosphate + NAD+ <=> Glycerone phosphate + NADH + H+ (R00842, EC 1.1.1.94). Catalysed by glycerol-3-phosphate dehydrogenase (NAD(P)+): F1C12_04860.
sn-Glycerol 3-phosphate <=> Glycerone phosphate. sn-Glycerol 3-phosphate + NADP+ <=> Glycerone phosphate + NADPH + H+ (R00844, EC 1.1.1.94). Catalysed by glycerol-3-phosphate dehydrogenase (NAD(P)+): F1C12_04860.
sn-Glycerol 3-phosphate <=> Glycerol. ATP + Glycerol <=> ADP + sn-Glycerol 3-phosphate (R00847, EC 2.7.1.30). Catalysed by glycerol kinase: glpK (F1C12_08355), F1C12_10455.
sn-Glycerol 3-phosphate <=> Glycerone phosphate. sn-Glycerol 3-phosphate + FAD <=> Glycerone phosphate + FADH2 (R00848, EC 1.1.5.3). Catalysed by glycerol-3-phosphate dehydrogenase: F1C12_08365.
1,2-Diacyl-sn-glycerol <=> Phosphatidate. ATP + 1,2-Diacyl-sn-glycerol <=> ADP + Phosphatidate (R02240, EC 2.7.1.107). Catalysed by diacylglycerol kinase (ATP): F1C12_04950, F1C12_13175, F1C12_18575.
1,2-Diacyl-sn-glycerol <=> 3-D-Glucosyl-1,2-diacylglycerol. UDP-glucose + 1,2-Diacyl-sn-glycerol <=> UDP + 3-D-Glucosyl-1,2-diacylglycerol (R02689, EC 2.4.1.336). Catalysed by 1,2-diacylglycerol 3-beta-glucosyltransferase: F1C12_09170.
N-Acetyl-D-glucosamine 6-phosphate <=> D-Glucosamine 6-phosphate. N-Acetyl-D-glucosamine 6-phosphate + H2O <=> D-Glucosamine 6-phosphate + Acetate (R02059, EC 3.5.1.25). Catalysed by N-acetylglucosamine-6-phosphate deacetylase: nagA (F1C12_19990), nagA (F1C12_20005).
N-Acetyl-D-glucosamine 6-phosphate <=> N-Acetyl-D-mannosamine 6-phosphate (R02087, EC 5.1.3.9). Catalysed by N-acylglucosamine-6-phosphate 2-epimerase: F1C12_12445.
N-Acetyl-D-glucosamine 6-phosphate <=> N-Acetylmuramic acid 6-phosphate. (R)-Lactate + N-Acetyl-D-glucosamine 6-phosphate <=> N-Acetylmuramic acid 6-phosphate + H2O (R08555, EC 4.2.1.126). Catalysed by N-acetylmuramic acid 6-phosphate etherase: murQ (F1C12_12255).
Lactosylceramide <=> Globotriaosylceramide. H2O + Globotriaosylceramide <=> D-Galactose + Lactosylceramide (R05961, EC 3.2.1.22). Catalysed by alpha-galactosidase: F1C12_08940, F1C12_10065, F1C12_10800, F1C12_10810, F1C12_12310, F1C12_15510.
Globotriaosylceramide <=> Globoside. H2O + Globoside <=> N-Acetyl-D-galactosamine + Globotriaosylceramide (R05963, EC 3.2.1.52). Catalysed by hexosaminidase: F1C12_12370, F1C12_20070.
GM3 <=> GM2. GM2 + H2O <=> GM3 + N-Acetyl-D-galactosamine (R06004, EC 3.2.1.52). Catalysed by hexosaminidase: F1C12_12370, F1C12_20070.
CDP-diacylglycerol <=> Phosphatidylglycerophosphate. CDP-diacylglycerol + sn-Glycerol 3-phosphate <=> CMP + Phosphatidylglycerophosphate (R01801, EC 2.7.8.5). Catalysed by CDP-diacylglycerol---glycerol-3-phosphate 3-phosphatidyltransferase: pgsA (F1C12_00940).
CDP-diacylglycerol + Phosphatidylglycerol <=> Cardiolipin. Phosphatidylglycerol + CDP-diacylglycerol <=> Cardiolipin + CMP (R02030, EC 2.7.8.41). Catalysed by cardiolipin synthase (CMP-forming): F1C12_01240.
Cardiolipin <=> Phosphatidylglycerol. 2 Phosphatidylglycerol <=> Cardiolipin + Glycerol (R07390, EC 2.7.8.-). Catalysed by cardiolipin synthase A/B: cls (F1C12_17855).

Name of this pathway: Metabolic pathways - Leifsonia shinshuensis
KEGG pathway lse01100
